# Nitrogen cycle - Paracoccus denitrificans
KEGG pathway pde01310
Organism: Paracoccus denitrificans (Prokaryotes > Bacteria > Alphaproteobacteria > Paracoccus)
Projected from a reference pathway through KEGG orthologs, so not all of it need apply to this organism.
Class: Pathway map

[Denitrification, nitrate => nitrogen (module M00529, complete in this genome)]
(1) Nitrate => Nitrite. Nitrite + Acceptor + H2O <=> Nitrate + Reduced acceptor (R00798, EC 1.7.99.-). Catalysed by nitrate reductase / nitrite oxidoreductase, alpha subunit: Pden_4236; nitrate reductase / nitrite oxidoreductase, beta subunit: Pden_4235; assimilatory nitrate reductase catalytic subunit: Pden_4449; nitrate reductase gamma subunit: Pden_4233; nitrate reductase (cytochrome): Pden_4721; nitrate reductase (cytochrome), electron transfer subunit: Pden_4722.
- Alternative to step 1: Nitrate => Nitrite. 2 Ferrocytochrome + Nitrate <=> 2 Ferricytochrome + Nitrite + H2O (R03071, EC 1.9.6.1). Catalysed by nitrate reductase (cytochrome): Pden_4721.
(2) Nitrite => Nitric oxide. Nitric oxide + H2O + Ferricytochrome c <=> Nitrite + Ferrocytochrome c + H+ (R00783, EC 1.7.2.1). Catalysed by nitrite reductase (NO-forming) / hydroxylamine reductase: Pden_2487. Alternatively: Nitric oxide + H2O + Oxidized azurin <=> Nitrite + Reduced azurin + H+ (R00785, EC 1.7.2.1). Catalysed by nitrite reductase (NO-forming) / hydroxylamine reductase: Pden_2487.
(3) Nitric oxide => Nitrous oxide. 2 Nitric oxide + 2 Ferrocytochrome c + 2 H+ <=> Nitrous oxide + 2 Ferricytochrome c + H2O (R00294, EC 1.7.2.5). Catalysed by nitric oxide reductase subunit C: Pden_2484; nitric oxide reductase subunit B: Pden_2483.
(4) Nitrous oxide => Nitrogen. Nitrogen + 2 Ferricytochrome c + H2O <=> Nitrous oxide + 2 Ferrocytochrome c + 2 H+ (R02804, EC 1.7.2.4). Catalysed by nitrous-oxide reductase: Pden_4219.

[Dissimilatory nitrate reduction, nitrate => ammonia (module M00530, partly present)]
(1) Nitrate => Nitrite. Reaction R00798 (Pden_4236, Pden_4235, Pden_4449, Pden_4233, Pden_4721, Pden_4722), as in step 1 of module M00529. Alternatively: Nitrate + Hydroquinone <=> Nitrite + Quinone + H2O (R09497, EC 1.7.5.1). Catalysed by nitrate reductase / nitrite oxidoreductase, alpha subunit: Pden_4236; nitrate reductase / nitrite oxidoreductase, beta subunit: Pden_4235; nitrate reductase gamma subunit: Pden_4233. Alternatively: Reaction R03071 (Pden_4721), as in the alternative to step 1 of module M00529.
(2) Nitrite => Ammonia. Ammonia + 3 NAD+ + 2 H2O <=> Nitrite + 3 NADH + 3 H+ (R00787, EC 1.7.1.4). Catalysed by nitrite reductase [NAD(P)H] small subunit: Pden_4451; nitrite reductase [NAD(P)H] large subunit: Pden_4452.

[Modules complete in this genome]
- Denitrification, nitrate => nitrogen (M00529)
- Assimilatory nitrate reduction, nitrate => ammonia (M00531)
